One subsystem of Results_151012_ethanol_0.25_iMM904_NADcorrected_1127_FTHFLm_g_m_n_c (tlawrence3/Tasmanian-Devil), a genome-scale metabolic model of Saccharomyces cerevisiae S288C: 6 reactions.
The model file names no subsystems; reactions are grouped by the subsystem or pathway that their identifiers have in BiGG, VMH, KEGG or MetaCyc, so a group may be only a fragment of its pathway.

1. 6 phospho D glucono 1 5 lactone endoplasmic reticular transport via diffusion
   6 phospho D glucono 1 5 lactone [cytosol] <=> 6 phospho D glucono 1 5 lactone [endoplasmic reticulum]

2. Dolichol phosphate endoplasmic reticular transport via proton symport
   Dolichol_phosphate [cytosol] <=> Dolichol_phosphate [endoplasmic reticulum]

3. Ergosterol endoplasmic reticular transport
   Ergosterol [endoplasmic reticulum] <=> Ergosterol [cytosol]

4. Ergosta 5 6 22 24  28  tetraen 3beta ol endoplamic reticular transport
   Ergosta 5 7 22 24 28 tetraen 3beta ol [cytosol] <=> Ergosta 5 7 22 24 28 tetraen 3beta ol [endoplasmic reticulum]

5. Glucose 6 phosphate endoplasmic reticular transport via diffusion
   D Glucose 6 phosphate [cytosol] <=> D Glucose 6 phosphate [endoplasmic reticulum]

6. Mannan endoplasmic reticulum transport via diffusion
   Mannan [cytosol] <=> Mannan [endoplasmic reticulum]

Subsystem: Transport, Endoplasmic Reticular